model_Tgondii_diamond (BioSystemsUM/merlinv4_paper): N-Glycan biosynthesis
Organism: Toxoplasma gondii ME49
3 reactions and 3 genes.

1. CTP + Dolichol <=> CDP + Dolichyl phosphate (R01018__in), EC 2.7.1.108
   CTP + Dolichol <-> Dolichyl phosphate + CDP  (inside)
   Genes: TGME49_271170

2. GDP-mannose + Dolichyl phosphate <=> GDP + Dolichyl phosphate D-mannose (R01009__in), EC 2.4.1.83
   GDP-mannose + Dolichyl phosphate <-> Dolichyl phosphate D-mannose + GDP  (inside)
   Genes: TGME49_277970

3. UDP-glucose + Dolichyl phosphate <=> UDP + Dolichyl beta-D-glucosyl phosphate (R01005__in), EC 2.4.1.117
   Dolichyl phosphate + UDP-glucose <-> UDP + Dolichyl beta-D-glucosyl phosphate  (inside)
   Genes: TGME49_216540

Genes: TGME49_271170, TGME49_277970, TGME49_216540